IGPS (BioSystemsUM/BioISO): Inorganic Ion Transport and Metabolism
Organism: Escherichia coli str. K-12 substr. MG1655
112 reactions and 82 genes.

1. silver transport out via proton antiport
   silver [cytoplasm] + H+ [extracellular] → H+ [cytoplasm] + silver [extracellular]
   Genes: cusC and cusF and cusB and cusA

2. aerobactin reductase
   2 Aerobactin + FADH2 → 2 aerobactin minus Fe3 + FAD + 2 Fe2+ + 2 H+  (cytoplasm)

3. aerobactin secretion (to periplasm)
   aerobactin minus Fe3 [cytoplasm] + H+ [periplasm] → H+ [cytoplasm] + aerobactin minus Fe3 [periplasm]

4. iron (Fe+2) transport out via proton antiport (periplasm)
   Fe2+ [cytoplasm] + H+ [periplasm] → H+ [cytoplasm] + Fe2+ [periplasm]
   Genes: fieF

5. iron (II) transport via ABC system (periplasm)
   ATP [cytoplasm] + H2O [cytoplasm] + Fe2+ [periplasm] → ADP [cytoplasm] + Fe2+ [cytoplasm] + H+ [cytoplasm] + Phosphate [cytoplasm]
   Genes: feoB

6. iron (II) transport in via proton symport (periplasm)
   Fe2+ [periplasm] + H+ [periplasm] → Fe2+ [cytoplasm] + H+ [cytoplasm]
   Genes: mntH

7. iron (+2) transport in via permease (no H+)
   Fe2+ [periplasm] → Fe2+ [cytoplasm]
   Genes: zupT

8. ferroxidase, EC 1.16.3.1
   4 Fe2+ + 4 H+ + O2 → 4 Fe3+ + 2 H2O  (periplasm)
   Genes: cueO

9. iron (III) transport via ABC system (periplasm to cytoplasm), EC 3.6.3.30
   ATP [cytoplasm] + H2O [cytoplasm] + Fe3+ [periplasm] → ADP [cytoplasm] + Fe3+ [cytoplasm] + H+ [cytoplasm] + Phosphate [cytoplasm]

10. aerobactin reductase
   2 Aerobactin + Reduced FMN → 2 aerobactin minus Fe3 + 2 Fe2+ + FMN + 2 H+  (cytoplasm)

11. aerobactin reductase
   2 Aerobactin + Reduced riboflavin → 2 aerobactin minus Fe3 + 2 Fe2+ + 2 H+ + Riboflavin  (cytoplasm)

12. aerobactin Fe-loading reaction (spontaneous)
   aerobactin minus Fe3 + Fe3+ → Aerobactin  (extracellular)
   Genes: none (spontaneous)

13. calcium (Ca+2) transport out via proton antiport (periplasm)
   Calcium [cytoplasm] + H+ [periplasm] → H+ [cytoplasm] + Calcium [periplasm]
   Genes: chaA

14. calcium / sodium antiporter (1:1)
   Calcium [cytoplasm] + Sodium [periplasm] ⇌ Sodium [cytoplasm] + Calcium [periplasm]
   Genes: yrbG

15. chloride transport out via proton antiport (2:1) (periplasm)
   H+ [cytoplasm] + 2 Chloride [periplasm] → 2 Chloride [cytoplasm] + H+ [periplasm]
   Genes: clcA or clcB

16. coprogen(Fe(III)) reductase
   2 coprogen + FADH2 → 2 coprogen unloaded (no Fe(III)) + FAD + 2 Fe2+ + 2 H+  (cytoplasm)

17. coprogen unloaded secretion
   coprogen unloaded (no Fe(III)) [cytoplasm] + H+ [periplasm] → H+ [cytoplasm] + coprogen unloaded (no Fe(III)) [periplasm]

18. coprogen unloaded secretion (extracellular)
   coprogen unloaded (no Fe(III)) [periplasm] + H+ [periplasm] → H+ [cytoplasm] + coprogen unloaded (no Fe(III)) [extracellular]

19. coprogen Fe-loading reaction (spontaneaous)
   coprogen unloaded (no Fe(III)) + Fe3+ → coprogen  (extracellular)
   Genes: none (spontaneous)

20. coprogen(Fe(III)) reductase
   2 coprogen + Reduced FMN → 2 coprogen unloaded (no Fe(III)) + 2 Fe2+ + FMN + 2 H+  (cytoplasm)

21. coprogen(Fe(III)) reductase
   2 coprogen + Reduced riboflavin → 2 coprogen unloaded (no Fe(III)) + 2 Fe2+ + 2 H+ + Riboflavin  (cytoplasm)

22. Copper (Cu +1) ABC transporter (periplasm), EC 3.6.3.54
   ATP [cytoplasm] + Cu+ [cytoplasm] + H2O [cytoplasm] → ADP [cytoplasm] + H+ [cytoplasm] + Phosphate [cytoplasm] + Cu+ [periplasm]
   Genes: copA

23. Cuprous Oxidase (Cu+1), EC 1.16.3
   4 Cu+ + 4 H+ + O2 → 4 Cu2+ + 2 H2O  (periplasm)
   Genes: cueO

24. copper transport in via permease (no H+)
   Cu2+ [periplasm] → Cu2+ [cytoplasm]
   Genes: zupT

25. Copper (Cu+2) ABC transporter (periplasm), EC 3.6.3, 3.6.3.4
   ATP [cytoplasm] + Cu2+ [cytoplasm] + H2O [cytoplasm] → ADP [cytoplasm] + H+ [cytoplasm] + Phosphate [cytoplasm] + Cu2+ [periplasm]
   Genes: zntA

26. Cyanide sulfurtransferase (periplasmic), EC 2.8.1.1
   Hydrogen cyanide + Thiosulfate → H+ + Sulfite + Thiocyanate  (periplasm)
   Genes: pspE

27. FMNH2-dependent monooxygenase, EC 1.14.14.5
   Reduced FMN + Isethionic acid + O2 → FMN + Glycolaldehyde + H+ + H2O + Sulfite  (cytoplasm)
   Genes: ssuD

28. FMNH2-dependent monooxygenase (methanesulfonate), EC 1.14.14.34, 1.14.14.5, 1.14.14.
   Reduced FMN + methanesulfonate + O2 → Formaldehyde + FMN + H+ + H2O + Sulfite  (cytoplasm)
   Genes: ssuD

29. FMNH2-dependent monooxygenase (ethanesulfonate)
   ethanesulfonate + Reduced FMN + O2 → Acetaldehyde + FMN + H+ + H2O + Sulfite  (cytoplasm)
   Genes: ssuD

30. FMNH2-dependent monooxygenase (butanesulfonate), EC 1.14.14.5
   butanesulfonate + Reduced FMN + O2 → Butanal + FMN + H+ + H2O + Sulfite  (cytoplasm)
   Genes: ssuD

31. FMNH2-dependent monooxygenase (sulfoacetate)
   Reduced FMN + O2 + sulfoacetate → FMN + Glyoxylate + H+ + H2O + Sulfite  (cytoplasm)
   Genes: ssuD

32. iron transport from ferric-dicitrate via ABC system (periplasm)
   ATP [cytoplasm] + H2O [cytoplasm] + Fe(III)dicitrate [periplasm] → ADP [cytoplasm] + 2 Citrate [cytoplasm] + Fe3+ [cytoplasm] + H+ [cytoplasm] + Phosphate [cytoplasm]
   Genes: fecB and fecC and fecD and fecE

33. ferric 2,3-dihydroxybenzoylserine transport via ABC system (periplasm)
   ATP [cytoplasm] + H2O [cytoplasm] + ferric 2,3-dihydroxybenzoylserine [periplasm] → ADP [cytoplasm] + ferric 2,3-dihydroxybenzoylserine [cytoplasm] + H+ [cytoplasm] + Phosphate [cytoplasm]
   Genes: fepB and fepC and fepD and fepG

34. release of Fe(III) from ferric 2,3-dihydroxybenzoylserine
   ferric 2,3-dihydroxybenzoylserine → 2,3-dihydroxybenzoylserine + Fe3+  (cytoplasm)

35. ferric-dicitrate transport via ABC system (periplasm)
   ATP [cytoplasm] + H2O [cytoplasm] + Fe(III)hydroxamate [periplasm] → ADP [cytoplasm] + Fe(III)hydroxamate [cytoplasm] + H+ [cytoplasm] + Phosphate [cytoplasm]
   Genes: fhuB and fhuC and fhuD

36. Fe(III)hydroxamate reductase
   FADH2 + 2 Fe(III)hydroxamate → FAD + 2 Fe2+ + 2 Fe(III)hydoxamate, unloaded + 2 H+  (cytoplasm)

37. Fe(III)hydroxamate unloaded secretion
   Fe(III)hydoxamate, unloaded [cytoplasm] + H+ [periplasm] → H+ [cytoplasm] + Fe(III)hydoxamate, unloaded [periplasm]

38. Fe(III)hydroxamate unloaded secretion (extracellular)
   Fe(III)hydoxamate, unloaded [periplasm] + H+ [periplasm] → H+ [cytoplasm] + Fe(III)hydoxamate, unloaded [extracellular]

39. Fe(III) hydroxamate Fe-loading reaction (spontaneaous)
   Fe3+ + Fe(III)hydoxamate, unloaded → Fe(III)hydroxamate  (extracellular)
   Genes: none (spontaneous)

40. Fe(III)hydroxamate reductase
   2 Fe(III)hydroxamate + Reduced FMN → 2 Fe2+ + 2 Fe(III)hydoxamate, unloaded + FMN + 2 H+  (cytoplasm)

41. Fe(III)hydroxamate reductase
   2 Fe(III)hydroxamate + Reduced riboflavin → 2 Fe2+ + 2 Fe(III)hydoxamate, unloaded + 2 H+ + Riboflavin  (cytoplasm)

42. ferrichrome transport via ABC system (periplasm), EC 3.6.3.34
   ATP [cytoplasm] + H2O [cytoplasm] + Ferrichrome [periplasm] → ADP [cytoplasm] + Ferrichrome [cytoplasm] + H+ [cytoplasm] + Phosphate [cytoplasm]
   Genes: fhuB and fhuC and fhuD

43. Ferrichrome reductase
   FADH2 + 2 Ferrichrome → FAD + 2 Fe2+ + 2 Ferrichrome minus Fe(III) + 2 H+  (cytoplasm)

44. ferrichrome (minus Fe) secretion (to periplasm)
   Ferrichrome minus Fe(III) [cytoplasm] + H+ [periplasm] → H+ [cytoplasm] + Ferrichrome minus Fe(III) [periplasm]

45. ferrichrome (minus Fe) secretion (to extracellular)
   Ferrichrome minus Fe(III) [periplasm] + H+ [periplasm] → H+ [cytoplasm] + Ferrichrome minus Fe(III) [extracellular]

46. ferrichrome Fe(III)-loading reaction (spontaneous)
   Fe3+ + Ferrichrome minus Fe(III) → Ferrichrome  (extracellular)
   Genes: none (spontaneous)

47. Ferrichrome reductase
   2 Ferrichrome + Reduced FMN → 2 Fe2+ + 2 Ferrichrome minus Fe(III) + FMN + 2 H+  (cytoplasm)

48. Ferrichrome reductase
   2 Ferrichrome + Reduced riboflavin → 2 Fe2+ + 2 Ferrichrome minus Fe(III) + 2 H+ + Riboflavin  (cytoplasm)

49. Fe-enterobactin transport via ABC system (periplasm), EC 3.6.3.34
   ATP [cytoplasm] + H2O [cytoplasm] + Fe-enterobactin [periplasm] → ADP [cytoplasm] + Fe-enterobactin [cytoplasm] + H+ [cytoplasm] + Phosphate [cytoplasm]
   Genes: fepB and fepC and fepD and fepG

50. Enterochelin Esterase (Fe containing)
   Fe-enterobactin + 3 H2O → 3 2,3-dihydroxybenzoylserine + Fe3+ + 3 H+  (cytoplasm)
   Genes: fes

51. Fe-enterobactin reduction (Fe(III)-unloading)
   FADH2 + 2 Fe-enterobactin → 2 Enterochelin + FAD + 2 Fe2+ + 2 H+  (cytoplasm)

52. Enterochelin Esterase, EC 3.1.1
   Enterochelin + 3 H2O → 3 2,3-dihydroxybenzoylserine + 3 H+  (cytoplasm)
   Genes: fes

53. Fe-enterobactin reduction (Fe(III)-unloading)
   2 Fe-enterobactin + Reduced FMN → 2 Enterochelin + 2 Fe2+ + FMN + 2 H+  (cytoplasm)

54. Fe-enterobactin reduction (Fe(III)-unloading)
   2 Fe-enterobactin + Reduced riboflavin → 2 Enterochelin + 2 Fe2+ + 2 H+ + Riboflavin  (cytoplasm)

55. enterochelin transport (secretion periplasm)
   Enterochelin [periplasm] + H+ [periplasm] → H+ [cytoplasm] + Enterochelin [extracellular]
   Genes: tolC

56. enterobactin Fe(III) binding (spontaneous)
   Enterochelin + Fe3+ → Fe-enterobactin  (extracellular)
   Genes: none (spontaneous)

57. ferroxamine transport via ABC system (periplasm)
   ATP [cytoplasm] + H2O [cytoplasm] + ferroxamine [periplasm] → ADP [cytoplasm] + ferroxamine [cytoplasm] + H+ [cytoplasm] + Phosphate [cytoplasm]
   Genes: fhuB and fhuC and fhuD

58. ferroxamine reductase
   FADH2 + 2 ferroxamine → FAD + 2 Fe2+ + 2 ferroxamine minus Fe(3) + 2 H+  (cytoplasm)
   Genes: fhuF

59. ferroxamine (minus Fe3) secretion (to periplasm)
   ferroxamine minus Fe(3) [cytoplasm] + H+ [periplasm] → H+ [cytoplasm] + ferroxamine minus Fe(3) [periplasm]

60. ferroxamine (minus Fe3) secretion (to extracellular)
   ferroxamine minus Fe(3) [periplasm] + H+ [periplasm] → H+ [cytoplasm] + ferroxamine minus Fe(3) [extracellular]

61. ferroxamine Fe3-loading reaction (spontaneous)
   Fe3+ + ferroxamine minus Fe(3) → ferroxamine  (extracellular)
   Genes: none (spontaneous)

62. ferroxamine reductase
   2 ferroxamine + Reduced FMN → 2 Fe2+ + 2 ferroxamine minus Fe(3) + FMN + 2 H+  (cytoplasm)
   Genes: fhuF

63. ferroxamine reductase
   2 ferroxamine + Reduced riboflavin → 2 Fe2+ + 2 ferroxamine minus Fe(3) + 2 H+ + Riboflavin  (cytoplasm)
   Genes: fhuF

64. Hydrogen sulfide oxidation
   Hydrogen sulfide + 2 O2 → 2 H+ + Sulfate  (cytoplasm)

65. Mercury (Hg+2) ABC transporter (periplasm)
   ATP [cytoplasm] + H2O [cytoplasm] + Hg2+ [cytoplasm] → ADP [cytoplasm] + H+ [cytoplasm] + Phosphate [cytoplasm] + Hg2+ [periplasm]
   Genes: zntA

66. mercury (Hg+2) transport out via proton antiport (periplasm)
   Hg2+ [cytoplasm] + H+ [periplasm] → H+ [cytoplasm] + Hg2+ [periplasm]
   Genes: fieF

67. magnesium (Mg+2) transport in/out via proton antiport (periplasm)
   2 H+ [cytoplasm] + magnesium [periplasm] ⇌ magnesium [cytoplasm] + 2 H+ [periplasm]

68. magnesium (+2) transport in via diffusion
   magnesium [periplasm] → magnesium [cytoplasm]
   Genes: corA

69. Magnesium (Mg+2) ABC transporter (ubtake, periplasm), EC 3.6.3.2
   ATP [cytoplasm] + H2O [cytoplasm] + magnesium [periplasm] → ADP [cytoplasm] + H+ [cytoplasm] + magnesium [cytoplasm] + Phosphate [cytoplasm]
   Genes: mgtA

70. molybdate transport via ABC system (periplasm), EC 3.6.3.29
   ATP [cytoplasm] + H2O [cytoplasm] + Molybdate [periplasm] → ADP [cytoplasm] + H+ [cytoplasm] + Molybdate [cytoplasm] + Phosphate [cytoplasm]
   Genes: (modA and modB and modC) or (cysA and cysU and cysW and sbp) or (cysA and cysP and cysU and cysW)

71. nitrious oxide transport (diffusion)
   Nitrous oxide [periplasm] ⇌ Nitrous oxide [cytoplasm]
   Genes: none (spontaneous)

72. sodium proton antiporter (H:NA is 1.5) (periplasm)
   2 Sodium [cytoplasm] + 3 H+ [periplasm] → 3 H+ [cytoplasm] + 2 Sodium [periplasm]
   Genes: nhaB

73. sodium proton antiporter (H:NA is 2) (periplasm)
   Sodium [cytoplasm] + 2 H+ [periplasm] → 2 H+ [cytoplasm] + Sodium [periplasm]
   Genes: nhaA

74. sodium transport out via proton antiport (cytoplasm to periplasm)
   Sodium [cytoplasm] + H+ [periplasm] → H+ [cytoplasm] + Sodium [periplasm]
   Genes: mdfA or chaA

75. ammonia reversible transport (periplasm)
   Ammonium [periplasm] ⇌ Ammonium [cytoplasm]
   Genes: amtB (can also be spontaneous)

76. NO transport (diffusion)
   Nitric oxide [periplasm] ⇌ Nitric oxide [cytoplasm]
   Genes: none (spontaneous)

77. o2 transport via diffusion (periplasm)
   O2 [periplasm] ⇌ O2 [cytoplasm]
   Genes: none (spontaneous)

78. phosphate reversible transport via symport (periplasm)
   H+ [periplasm] + Phosphate [periplasm] ⇌ H+ [cytoplasm] + Phosphate [cytoplasm]
   Genes: pitB or pitA

79. phosphate transport via ABC system (uptake, periplasm), EC 3.6.3.27
   ATP [cytoplasm] + H2O [cytoplasm] + Phosphate [periplasm] → ADP [cytoplasm] + H+ [cytoplasm] + 2 Phosphate [cytoplasm]
   Genes: pstA and pstB and pstC and pstS

80. selenate transport via proton symport (periplasm)
   2 H+ [periplasm] + Selenate [periplasm] → 2 H+ [cytoplasm] + Selenate [cytoplasm]
   Genes: cysA and cysP and cysU and cysW

81. selenate reductase
   Menaquinol 8 + Selenate → H2O + Menaquinone 8 + selenite  (cytoplasm)
   Genes: ynfE and ynfF and ynfG and ynfH

82. selenate glutathione reductase
   4 Reduced glutathione + 2 H+ + selenite → Selenodiglutathione + Oxidized glutathione + 3 H2O  (cytoplasm)

83. selenate glutathione reductase II
   Selenodiglutathione + H+ + NADPH → Glutathiolselenolate + Reduced glutathione + NADP+  (cytoplasm)

84. selenate glutathione reductase III
   Glutathiolselenolate + NADPH → Reduced glutathione + NADP+ + Selenide  (cytoplasm)

85. arsenate reductase, EC 1.20.4.1
   arsenate + 2 Reduced glutathione → arsenite + Oxidized glutathione + H2O  (cytoplasm)
   Genes: arsC and grxB

86. selenite transport via proton symport (periplasm)
   H+ [periplasm] + selenite [periplasm] → H+ [cytoplasm] + selenite [cytoplasm]
   Genes: cysA and cysP and cysU and cysW

87. SO2 transport via diffusion (periplasm)
   sulfur dioxide [periplasm] ⇌ sulfur dioxide [cytoplasm]
   Genes: none (spontaneous)

88. sulfate transport in via proton symport (periplasm to cytoplasm)
   H+ [periplasm] + Sulfate [periplasm] → H+ [cytoplasm] + Sulfate [cytoplasm]
   Genes: dauA

89. sulfate transport via ABC system (periplasm), EC 3.6.3.25
   ATP [cytoplasm] + H2O [cytoplasm] + Sulfate [periplasm] → ADP [cytoplasm] + H+ [cytoplasm] + Phosphate [cytoplasm] + Sulfate [cytoplasm]
   Genes: (cysA and cysP and cysU and cysW) or (modA and modB and modC) or (cysA and cysU and cysW and sbp)

90. thiosulfate transport via ABC system (periplasm), EC 3.6.3.25
   ATP [cytoplasm] + H2O [cytoplasm] + Thiosulfate [periplasm] → ADP [cytoplasm] + H+ [cytoplasm] + Phosphate [cytoplasm] + Thiosulfate [cytoplasm]
   Genes: (cysA and cysP and cysU and cysW) or (cysA and cysU and cysW and sbp)

91. tungstate transport via ABC system (periplasm), EC 3.6.3.55
   ATP [cytoplasm] + H2O [cytoplasm] + tungstate [periplasm] → ADP [cytoplasm] + H+ [cytoplasm] + Phosphate [cytoplasm] + tungstate [cytoplasm]
   Genes: modA and modB and modC

92. Cadmium (Cd+2) ABC transporter (periplasm), EC 3.6.3.3, 3.6.3.46
   ATP [cytoplasm] + Cadmium [cytoplasm] + H2O [cytoplasm] → ADP [cytoplasm] + H+ [cytoplasm] + Phosphate [cytoplasm] + Cadmium [periplasm]
   Genes: zntA

93. cadmium (+2) transport in via permease (no H+)
   Cadmium [periplasm] → Cadmium [cytoplasm]
   Genes: zupT

94. cadmium (Cd+2) transport out via proton antiport (periplasm)
   Cadmium [cytoplasm] + H+ [periplasm] → H+ [cytoplasm] + Cadmium [periplasm]
   Genes: fieF or zitB

95. Cobalt (Co+2) ABC transporter (periplasm)
   ATP [cytoplasm] + Co2+ [cytoplasm] + H2O [cytoplasm] → ADP [cytoplasm] + H+ [cytoplasm] + Phosphate [cytoplasm] + Co2+ [periplasm]
   Genes: zntA

96. cobalt transport in via permease (no H+)
   Co2+ [periplasm] → Co2+ [cytoplasm]
   Genes: zupT or corA

97. cobalt (Co+2) transport out via proton antiport (periplasm)
   Co2+ [cytoplasm] + H+ [periplasm] → H+ [cytoplasm] + Co2+ [periplasm]
   Genes: zitB or fieF

98. Potassium ABC transporter (periplasm), EC 3.6.3.10, 3.6.3.12
   ATP [cytoplasm] + H2O [cytoplasm] + potassium [periplasm] → ADP [cytoplasm] + H+ [cytoplasm] + potassium [cytoplasm] + Phosphate [cytoplasm]
   Genes: (kdpA and kdpB and kdpC) or (kdpA and kdpB and kdpC and kdpF)

99. potassium transport out via proton antiport (periplasm)
   potassium [cytoplasm] + H+ [periplasm] → H+ [cytoplasm] + potassium [periplasm]
   Genes: chaA or mdfA or kefB or kefC

100. potassium transport in via proton symport (periplasm)
   H+ [periplasm] + potassium [periplasm] → H+ [cytoplasm] + potassium [cytoplasm]
   Genes: (sapD and trkA and trkH) or kch or (sapD and trkA and trkG) or kup

101. manganese (Mn+2) transport out via proton antiport (periplasm)
   Mn2+ [cytoplasm] + H+ [periplasm] → H+ [cytoplasm] + Mn2+ [periplasm]
   Genes: fieF or zitB

102. manganese transport in via permease (no H+)
   Mn2+ [periplasm] → Mn2+ [cytoplasm]
   Genes: zupT

103. Nickle (Ni+2) ABC transporter (periplasm), EC 3.6.3.24
   ATP [cytoplasm] + H2O [cytoplasm] + nickel [cytoplasm] → ADP [cytoplasm] + H+ [cytoplasm] + Phosphate [cytoplasm] + nickel [periplasm]
   Genes: zntA

104. nickel (+2) transport in via permease (no H+)
   nickel [periplasm] → nickel [cytoplasm]
   Genes: corA

105. nickle (Ni+2) transport out via proton antiport (periplasm)
   nickel [cytoplasm] + H+ [periplasm] → H+ [cytoplasm] + nickel [periplasm]
   Genes: fieF or zitB

106. nickel transport via ABC system (uptake, periplasm), EC 3.6.3.24
   ATP [cytoplasm] + H2O [cytoplasm] + nickel [periplasm] → ADP [cytoplasm] + H+ [cytoplasm] + nickel [cytoplasm] + Phosphate [cytoplasm]
   Genes: (nikA and nikB and nikC and nikD and nikE) or mgtA

107. nitrite transport in via proton symport, reversible (periplasm)
   H+ [periplasm] + Nitrite [periplasm] ⇌ H+ [cytoplasm] + Nitrite [cytoplasm]
   Genes: nirC or narK

108. nitrate transport in via nitrite antiport (periplasm)
   Nitrite [cytoplasm] + Nitrate [periplasm] → Nitrate [cytoplasm] + Nitrite [periplasm]
   Genes: narK or narU

109. Zinc (Zn+2) ABC transporter, efflux (periplasm), EC 3.6.3.5
   ATP [cytoplasm] + H2O [cytoplasm] + Zinc [cytoplasm] → ADP [cytoplasm] + H+ [cytoplasm] + Phosphate [cytoplasm] + Zinc [periplasm]
   Genes: zntA

110. zinc transport in via permease (no H+)
   Zinc [periplasm] → Zinc [cytoplasm]
   Genes: zupT

111. zinc (Zn+2) transport out via proton antiport (periplasm)
   Zinc [cytoplasm] + H+ [periplasm] → H+ [cytoplasm] + Zinc [periplasm]
   Genes: fieF or zitB

112. zinc (Zn+2) transport via ABC system (periplasm), EC 3.6.3.5
   ATP [cytoplasm] + H2O [cytoplasm] + Zinc [periplasm] → ADP [cytoplasm] + H+ [cytoplasm] + Phosphate [cytoplasm] + Zinc [cytoplasm]
   Genes: znuA and znuB and znuC